ubiquinol-9 biosynthesis (eukaryotic) in Phytophthora infestans
Subsystem of phaeogem Phytophthora infestans, a genome-scale metabolic model of Phytophthora infestans. It holds 4 reactions and 7 genes.

1. 2-octaprenyl-3-methyl-5-hydroxy-6-methoxy-1,4-benzoquinone methyltransferase
   S-adenosyl-L-methionine + 3-demethylubiquinol-9 => H+ + ubiquinol-9 + S-adenosyl-L-homocysteine  (cytosol)
   Genes: PITG_17074T0

2. solanesyl-diphosphate:4-hydroxybenzoate nonaprenyltransferase
   all-trans-nonaprenyl diphosphate + 4-Hydroxybenzoate => 4-hydroxy-3-nonaprenylbenzoate + diphosphate  (cytosol)
   Genes: (PITG_21215T0 and PITG_12494T0) or (PITG_11137T0) or (PITG_02846T0)

3. RXN-9242
   S-adenosyl-L-methionine + 2-methoxy-6-all trans-nonaprenyl-1,4-benzoquinol => H+ + 6-methoxy-3-methyl-2-all-trans-nonaprenyl-1,4-benzoquinol + S-adenosyl-L-homocysteine  (cytosol)
   Genes: PITG_07701T0 and PITG_19949T0

4. nonaprenyldihydroxybenzoate methyltransferase
   S-adenosyl-L-methionine + 3,4-dihydroxy-5-all-trans-nonaprenylbenzoate => H+ + 3-methoxy-4-hydroxy-5-all-trans-nonaprenylbenzoate + S-adenosyl-L-homocysteine  (cytosol)
   Genes: PITG_17074T0